Cell Envelope Biosynthesis in Klebsiella pneumoniae subsp. pneumoniae MGH 78578 (part 3 of 4)
Subsystem of iYL1228 (mtefagh/sparseQFCA.jl), a genome-scale metabolic model of Klebsiella pneumoniae subsp. pneumoniae MGH 78578. It holds 49 reactions and 44 genes.
The model file names no subsystems; reactions are grouped by the subsystem or pathway that their identifiers have in BiGG, VMH, KEGG or MetaCyc, so a group may be only a fragment of its pathway.

reaction | equation | compartment | EC | gene rule | PMID
Enoyl-[acyl-carrier-protein] reductase (NADPH) (n-C4:0) | 2.08728 2-Oxobutanoate [cytosol] + 2.84217e-12 C'-(3-Indolyl)-glycerol 3-phosphate [cytosol] + 1.07809 L-alanine-D-glutamate-meso-2,6-diaminoheptanedioate [cytosol] + 1.73572 2-Oxoglutarate [cytosol] + 0.904323 L-Alanine [cytosol] + 77.4492 ATP C10H12N5O13P3 [cytosol] + But-2-enoyl-[acyl-carrier protein] [cytosol] + 3.55271e-15 D-Glucose [cytosol] + 27.7422 GTP C10H12N5O14P3 [cytosol] + 129.691 H2O [cytosol] + 99.095 H+ [periplasm] + 2.08728 Hydroxy ethyl Thiamin diphosphate [cytosol] + Nicotinamide adenine dinucleotide phosphate - reduced [cytosol] + 4.26358 5-Phospho-alpha-D-ribose 1-diphosphate [cytosol] + 1.07809 UDP-N-acetylmuramate [cytosol] + 52.2715 UDP-N-acetylmuramoyl-L-alanyl-D-gamma-glutamyl-meso-2,6-diaminopimelate-D-alanine [cytosol] + 15.7208 Uridine [cytosol] + 14.6253 Uridine [periplasm] + 24.9312 L-Valine [periplasm] + 26.0416 Xanthine [extracellular space] + 2.04734 L-Xylulose 5-phosphate [cytosol] + 486.823 D-Xylose [cytosol] + 4.39169 D-Xylose [extracellular space] + 144.975 Zinc [cytosol] => 2.08728 (S)-2-Aceto-2-hydroxybutanoate [cytosol] + 0.831392 3-Methyl-2-oxobutanoate [cytosol] + 77.4492 ADP C10H12N5O10P2 [cytosol] + 52.2715 D-Alanine [cytosol] + Butyryl-ACP (n-C4:0ACP) [cytosol] + 3.55271e-15 D-Fructose [cytosol] + 2.84217e-12 Glyceraldehyde 3-phosphate [cytosol] + 27.7422 GDP C10H12N5O11P2 [cytosol] + 1.73572 L-Glutamate [cytosol] + 203.286 H+ [cytosol] + 2.84217e-12 Indole [cytosol] + Nicotinamide adenine dinucleotide phosphate [cytosol] + 75.8938 Phosphate [cytosol] + 4.26358 Diphosphate [cytosol] + 0.904323 Pyruvate [cytosol] + 2.6039 D-Ribose [cytosol] + 2.04734 L-Ribulose 5-phosphate [cytosol] + 2.08728 Thiamine diphosphate [cytosol] + 53.3496 UDP-N-acetylmuramoyl-L-alanyl-D-gamma-glutamyl-meso-2,6-diaminopimelate [cytosol] + 29.3818 UMP C9H11N2O9P [cytosol] + 0.964244 Uracil [cytosol] + 2.71552 L-Valine [cytosol] + 21.3843 L-Valine [extracellular space] + 4.43998 Xanthine [cytosol] + 18.9777 Xanthine [periplasm] + 2.62392 Xanthosine 5'-phosphate [cytosol] + 1.5554 D-Xylulose 5-phosphate [cytosol] + 0.69187 D-Xylose [periplasm] + 488.967 D-Xylulose [cytosol] + 144.975 Zinc [periplasm] | several | 2.3.1.86 | KPN_01284 and KPN_01253 and KPN_01254 and KPN_04627 and KPN_02306 and KPN_02821 and KPN_01912 and KPN_02519 and KPN_03396 and KPN_04269 and KPN_03816 and KPN_03817 and KPN_03818 and KPN_03819 and KPN_03822 and KPN_02636 and KPN_03936 and KPN_04590 and KPN_04013 and KPN_02636 and KPN_00250 and KPN_03929 and KPN_03929 and KPN_03928 and KPN_03930 and KPN_03931 and KPN_03932 and KPN_02872 and KPN_02636 and KPN_03835 and KPN_04222 and KPN_04267 and KPN_04268 | -
Fatty-acid-CoA thioesterase (tetradecanoate) | 0.72035 2-Oxobutanoate [cytosol] + 2.59523 3-Methyl-2-oxobutanoate [cytosol] + 1.57957 L-alanine-D-glutamate-meso-2,6-diaminoheptanedioate [cytosol] + 2.59523 L-Alanine [cytosol] + 134.05 ATP C10H12N5O13P3 [cytosol] + 0.798421 D-Glucose [cytosol] + 2.59691 GTP C10H12N5O14P3 [cytosol] + 133.161 H2O [cytosol] + 24.0291 H+ [periplasm] + 0.72035 Hydroxy ethyl Thiamin diphosphate [cytosol] + 5.55038 5-Phospho-alpha-D-ribose 1-diphosphate [cytosol] + Tetradecanoyl-CoA (n-C14:0CoA) [cytosol] + 1.57957 UDP-N-acetylmuramate [cytosol] + 3.95641 Uridine [periplasm] + 163.933 L-Valine [periplasm] + 4.47124 Xanthine [cytosol] + 0.666073 Xanthine [extracellular space] + 0.413072 Xanthine [periplasm] + 19.0389 D-Xylose [periplasm] + 0.309634 D-Xylulose [cytosol] => 0.72035 (S)-2-Aceto-2-hydroxybutanoate [cytosol] + 134.05 ADP C10H12N5O10P2 [cytosol] + Coenzyme A [cytosol] + 0.798421 D-Fructose [cytosol] + 2.59691 GDP C10H12N5O11P2 [cytosol] + 161.676 H+ [cytosol] + 133.74 Phosphate [cytosol] + 5.55038 Diphosphate [cytosol] + 2.59523 Pyruvate [cytosol] + 0.72035 Thiamine diphosphate [cytosol] + Tetradecanoate (n-C14:0) [cytosol] + 1.57957 UDP-N-acetylmuramoyl-L-alanyl-D-gamma-glutamyl-meso-2,6-diaminopimelate [cytosol] + 2.59691 UMP C9H11N2O9P [cytosol] + 1.35951 Uridine [cytosol] + 134.71 L-Valine [cytosol] + 31.8174 L-Valine [extracellular space] + 5.55038 Xanthosine 5'-phosphate [cytosol] + 0.309634 D-Xylulose 5-phosphate [cytosol] + 19.0389 D-Xylose [cytosol] | several | 3.1.2.2 | KPN_00415 and KPN_04627 and KPN_02519 and KPN_03396 and KPN_03816 and KPN_03817 and KPN_03818 and KPN_03819 and KPN_03822 and KPN_02636 and KPN_03936 and KPN_04013 and KPN_02636 and KPN_00250 and KPN_03929 and KPN_03928 and KPN_03930 and KPN_03931 and KPN_03932 and KPN_02872 and KPN_04267 and KPN_04268 | -
Enoyl-[acyl-carrier-protein] reductase (NADH) (n-C12:1) | 3.15093 2-Oxobutanoate [cytosol] + 141.299 C'-(3-Indolyl)-glycerol 3-phosphate [cytosol] + 102.96 3-Methyl-2-oxobutanoate [cytosol] + 0.147013 L-alanine-D-glutamate-meso-2,6-diaminoheptanedioate [cytosol] + 4.44089e-16 2-Oxoglutarate [cytosol] + 102.96 L-Alanine [cytosol] + 46.2744 ATP C10H12N5O13P3 [cytosol] + 8.79025 D-Glucose [cytosol] + 3.07087 GTP C10H12N5O14P3 [cytosol] + 165.796 H2O [cytosol] + 78.6178 H+ [periplasm] + 3.15093 Hydroxy ethyl Thiamin diphosphate [cytosol] + Nicotinamide adenine dinucleotide - reduced [cytosol] + 6.38412 5-Phospho-alpha-D-ribose 1-diphosphate [cytosol] + Trans-3-cis-5-dodecenoyl-[acyl-carrier protein] [cytosol] + 0.147013 UDP-N-acetylmuramate [cytosol] + 119.868 UDP-N-acetylmuramoyl-L-alanyl-D-gamma-glutamyl-meso-2,6-diaminopimelate-D-alanine [cytosol] + 0.311337 Uridine [cytosol] + 3.83267 Uridine [periplasm] + 44.6012 L-Valine [periplasm] + 34.1326 Xanthine [extracellular space] + 11.0724 L-Xylulose 5-phosphate [cytosol] + 119.497 D-Xylose [cytosol] + 35588.6 D-Xylose [extracellular space] + 81.6221 Zinc [cytosol] => 3.15093 (S)-2-Aceto-2-hydroxybutanoate [cytosol] + 46.2744 ADP C10H12N5O10P2 [cytosol] + 119.868 D-Alanine [cytosol] + Cis-dodec-5-enoyl-[acyl-carrier protein] (n-C12:1) [cytosol] + 8.79025 D-Fructose [cytosol] + 141.299 Glyceraldehyde 3-phosphate [cytosol] + 3.07087 GDP C10H12N5O11P2 [cytosol] + 4.44089e-16 L-Glutamate [cytosol] + 126.963 H+ [cytosol] + 141.299 Indole [cytosol] + Nicotinamide adenine dinucleotide [cytosol] + 45.002 Phosphate [cytosol] + 6.38412 Diphosphate [cytosol] + 102.96 Pyruvate [cytosol] + 1.07313 D-Ribose [cytosol] + 11.0724 L-Ribulose 5-phosphate [cytosol] + 3.15093 Thiamine diphosphate [cytosol] + 120.015 UDP-N-acetylmuramoyl-L-alanyl-D-gamma-glutamyl-meso-2,6-diaminopimelate [cytosol] + 3.3847 UMP C9H11N2O9P [cytosol] + 0.759305 Uracil [cytosol] + 105.52 L-Valine [cytosol] + 42.0413 L-Valine [extracellular space] + 24.6584 Xanthine [cytosol] + 3.40393 Xanthine [periplasm] + 6.07029 Xanthosine 5'-phosphate [cytosol] + 1.2724 D-Xylulose 5-phosphate [cytosol] + 35583.9 D-Xylose [periplasm] + 122.954 D-Xylulose [cytosol] + 81.6221 Zinc [periplasm] | several | 1.3.1.9 | KPN_01284 and KPN_01253 and KPN_01254 and KPN_04627 and KPN_02306 and KPN_02821 and KPN_01912 and KPN_02519 and KPN_03396 and KPN_04269 and KPN_03816 and KPN_03817 and KPN_03818 and KPN_03819 and KPN_03822 and KPN_02636 and KPN_03936 and KPN_04590 and KPN_04013 and KPN_02636 and KPN_00250 and KPN_03929 and KPN_03929 and KPN_03928 and KPN_03930 and KPN_03931 and KPN_03932 and KPN_02872 and KPN_02636 and KPN_03835 and KPN_04222 and KPN_04267 and KPN_04268 | -
Enoyl-[acyl-carrier-protein] reductase (NADH) (n-C16:1) | 0.788054 2-Oxobutanoate [cytosol] + 359.949 C'-(3-Indolyl)-glycerol 3-phosphate [cytosol] + 0.416094 L-alanine-D-glutamate-meso-2,6-diaminoheptanedioate [cytosol] + 3.03171 2-Oxoglutarate [cytosol] + 1.42109e-14 L-Alanine [cytosol] + 119.555 ATP C10H12N5O13P3 [cytosol] + 15.6142 D-Glucose [cytosol] + 3.27895 GTP C10H12N5O14P3 [cytosol] + 221.378 H2O [cytosol] + 7202.62 H+ [periplasm] + 0.788054 Hydroxy ethyl Thiamin diphosphate [cytosol] + Nicotinamide adenine dinucleotide - reduced [cytosol] + 27505.9 5-Phospho-alpha-D-ribose 1-diphosphate [cytosol] + Trans-3-cis-9-palmitoleoyl-[acyl-carrier protein] [cytosol] + 0.416094 UDP-N-acetylmuramate [cytosol] + 102.302 UDP-N-acetylmuramoyl-L-alanyl-D-gamma-glutamyl-meso-2,6-diaminopimelate-D-alanine [cytosol] + 2.08036 Uracil [cytosol] + 38.491 Uridine [periplasm] + 0.533861 L-Valine [cytosol] + 22.3521 L-Valine [periplasm] + 20344.5 Xanthine [cytosol] + 25.111 Xanthine [extracellular space] + 7132.93 Xanthine [periplasm] + 1.54707 L-Xylulose 5-phosphate [cytosol] + 290.54 D-Xylose [cytosol] + 7.10543e-15 D-Xylose [extracellular space] + 5.6043 D-Xylose [periplasm] + 115.773 Zinc [cytosol] => 0.788054 (S)-2-Aceto-2-hydroxybutanoate [cytosol] + 3.03171 3-Methyl-2-oxobutanoate [cytosol] + 119.555 ADP C10H12N5O10P2 [cytosol] + 102.302 D-Alanine [cytosol] + 15.6142 D-Fructose [cytosol] + 359.949 Glyceraldehyde 3-phosphate [cytosol] + 3.27895 GDP C10H12N5O11P2 [cytosol] + 3.03171 L-Glutamate [cytosol] + 7324.46 H+ [cytosol] + Cis-hexadec-9-enoyl-[acyl-carrier protein] (n-C16:1) [cytosol] + 359.949 Indole [cytosol] + Nicotinamide adenine dinucleotide [cytosol] + 118.198 Phosphate [cytosol] + 27505.9 Diphosphate [cytosol] + 1.42109e-14 Pyruvate [cytosol] + 1.29443 D-Ribose [cytosol] + 1.54707 L-Ribulose 5-phosphate [cytosol] + 0.788054 Thiamine diphosphate [cytosol] + 102.718 UDP-N-acetylmuramoyl-L-alanyl-D-gamma-glutamyl-meso-2,6-diaminopimelate [cytosol] + 6.65373 UMP C9H11N2O9P [cytosol] + 33.9176 Uridine [cytosol] + 19.8542 L-Valine [extracellular space] + 27502.5 Xanthosine 5'-phosphate [cytosol] + 1.35769 D-Xylulose 5-phosphate [cytosol] + 294.787 D-Xylulose [cytosol] + 115.773 Zinc [periplasm] | several | 1.3.1.9 | KPN_01284 and KPN_01253 and KPN_01254 and KPN_04627 and KPN_02306 and KPN_02821 and KPN_01912 and KPN_02519 and KPN_03396 and KPN_04269 and KPN_03816 and KPN_03817 and KPN_03818 and KPN_03819 and KPN_03822 and KPN_02636 and KPN_03936 and KPN_04590 and KPN_04013 and KPN_02636 and KPN_00250 and KPN_03929 and KPN_03929 and KPN_03928 and KPN_03930 and KPN_03931 and KPN_03932 and KPN_02872 and KPN_02636 and KPN_03835 and KPN_04222 and KPN_04267 and KPN_04268 | -
Ethanolamine ammonia-lyase | 0.788054 2-Oxobutanoate [cytosol] + 205.381 C'-(3-Indolyl)-glycerol 3-phosphate [cytosol] + 3.3306 3-Methyl-2-oxobutanoate [cytosol] + 6.06035 L-alanine-D-glutamate-meso-2,6-diaminoheptanedioate [cytosol] + 1.19305 2-Oxoglutarate [cytosol] + 4.52365 L-Alanine [cytosol] + 134.74 ATP C10H12N5O13P3 [cytosol] + Ethanolamine [cytosol] + 15.8047 D-Glucose [cytosol] + 0.878744 GTP C10H12N5O14P3 [cytosol] + 227.062 H2O [cytosol] + 53.1397 H+ [periplasm] + 0.788054 Hydroxy ethyl Thiamin diphosphate [cytosol] + 5.33739 5-Phospho-alpha-D-ribose 1-diphosphate [cytosol] + 6.06035 UDP-N-acetylmuramate [cytosol] + 95.7115 UDP-N-acetylmuramoyl-L-alanyl-D-gamma-glutamyl-meso-2,6-diaminopimelate-D-alanine [cytosol] + 2.66649 Uracil [cytosol] + 5.11022 Uridine [periplasm] + 154.975 L-Valine [periplasm] + 7.83091 Xanthine [extracellular space] + 7.53399 Xanthine [periplasm] + 0.515691 L-Xylulose 5-phosphate [cytosol] + 41.3039 D-Xylose [cytosol] + 1.27898e-13 D-Xylose [extracellular space] + 8.63289 D-Xylose [periplasm] + 32.3724 Zinc [cytosol] => 0.788054 (S)-2-Aceto-2-hydroxybutanoate [cytosol] + Acetaldehyde [cytosol] + 134.74 ADP C10H12N5O10P2 [cytosol] + 95.7115 D-Alanine [cytosol] + 15.8047 D-Fructose [cytosol] + 205.381 Glyceraldehyde 3-phosphate [cytosol] + 0.878744 GDP C10H12N5O11P2 [cytosol] + 1.19305 L-Glutamate [cytosol] + 188.759 H+ [cytosol] + 205.381 Indole [cytosol] + Ammonium [cytosol] + 134.74 Phosphate [cytosol] + 5.33739 Diphosphate [cytosol] + 4.52365 Pyruvate [cytosol] + 2.67089 D-Ribose [cytosol] + 0.515691 L-Ribulose 5-phosphate [cytosol] + 0.788054 Thiamine diphosphate [cytosol] + 101.772 UDP-N-acetylmuramoyl-L-alanyl-D-gamma-glutamyl-meso-2,6-diaminopimelate [cytosol] + 6.21613 UMP C9H11N2O9P [cytosol] + 1.56058 Uridine [cytosol] + 123.67 L-Valine [cytosol] + 34.6362 L-Valine [extracellular space] + 15.3649 Xanthine [cytosol] + 2.11182e-11 Xanthosine 5'-phosphate [cytosol] + 7.10543e-15 D-Xylulose 5-phosphate [cytosol] + 49.9367 D-Xylulose [cytosol] + 32.3724 Zinc [periplasm] | several | 4.3.1.7 | KPN_02783 and KPN_02784 and KPN_01253 and KPN_01254 and KPN_04627 and KPN_02306 and KPN_02821 and KPN_01912 and KPN_02519 and KPN_03396 and KPN_04269 and KPN_03816 and KPN_03817 and KPN_03818 and KPN_03819 and KPN_03822 and KPN_02636 and KPN_03936 and KPN_04590 and KPN_04013 and KPN_02636 and KPN_00250 and KPN_03929 and KPN_03929 and KPN_03928 and KPN_03930 and KPN_03931 and KPN_03932 and KPN_02872 and KPN_02636 and KPN_03835 and KPN_04222 and KPN_04267 and KPN_04268 | -
Fatty-acid-CoA thioesterase (hexadecanoate) | 0.122303 2-Oxobutanoate [cytosol] + 4.97919 3-Methyl-2-oxobutanoate [cytosol] + 9.12731 L-alanine-D-glutamate-meso-2,6-diaminoheptanedioate [cytosol] + 4.97919 L-Alanine [cytosol] + 120.283 ATP C10H12N5O13P3 [cytosol] + 2.80829 D-Glucose [cytosol] + 1.48603 GTP C10H12N5O14P3 [cytosol] + 112.156 H2O [cytosol] + 10.1822 H+ [periplasm] + 0.122303 Hydroxy ethyl Thiamin diphosphate [cytosol] + Palmitoyl-CoA (n-C16:0CoA) [cytosol] + 124.684 5-Phospho-alpha-D-ribose 1-diphosphate [cytosol] + 9.12731 UDP-N-acetylmuramate [cytosol] + 1.48603 Uridine [cytosol] + 2.4869e-14 Uridine [periplasm] + 42.2724 L-Valine [periplasm] + 114.502 Xanthine [cytosol] + 0.436837 Xanthine [extracellular space] + 9.74539 Xanthine [periplasm] + 71.6778 D-Xylose [periplasm] + 8.88178e-16 D-Xylulose [cytosol] => 0.122303 (S)-2-Aceto-2-hydroxybutanoate [cytosol] + 120.283 ADP C10H12N5O10P2 [cytosol] + Coenzyme A [cytosol] + 2.80829 D-Fructose [cytosol] + 1.48603 GDP C10H12N5O11P2 [cytosol] + 132.951 H+ [cytosol] + Hexadecanoate (n-C16:0) [cytosol] + 120.283 Phosphate [cytosol] + 124.684 Diphosphate [cytosol] + 4.97919 Pyruvate [cytosol] + 0.122303 Thiamine diphosphate [cytosol] + 9.12731 UDP-N-acetylmuramoyl-L-alanyl-D-gamma-glutamyl-meso-2,6-diaminopimelate [cytosol] + 1.48603 UMP C9H11N2O9P [cytosol] + 44.457 L-Valine [cytosol] + 2.79462 L-Valine [extracellular space] + 124.684 Xanthosine 5'-phosphate [cytosol] + 8.88178e-16 D-Xylulose 5-phosphate [cytosol] + 71.6778 D-Xylose [cytosol] | several | 3.1.2.2, 3.1.2.22 | KPN_00415 and KPN_04627 and KPN_02519 and KPN_03396 and KPN_03816 and KPN_03817 and KPN_03818 and KPN_03819 and KPN_03822 and KPN_02636 and KPN_03936 and KPN_04013 and KPN_02636 and KPN_00250 and KPN_03929 and KPN_03928 and KPN_03930 and KPN_03931 and KPN_03932 and KPN_02872 and KPN_04267 and KPN_04268 | -
Enoyl-[acyl-carrier-protein] reductase (NADPH) (n-C8:0) | 4.82188 2-Oxobutanoate [cytosol] + 274.293 C'-(3-Indolyl)-glycerol 3-phosphate [cytosol] + 0.104024 L-alanine-D-glutamate-meso-2,6-diaminoheptanedioate [cytosol] + 4.30963 2-Oxoglutarate [cytosol] + 3.37735 L-Alanine [cytosol] + 2.60374 ATP C10H12N5O13P3 [cytosol] + 13.9934 D-Glucose [cytosol] + 0.353198 GTP C10H12N5O14P3 [cytosol] + 187.085 H2O [cytosol] + 115.032 H+ [periplasm] + 4.82188 Hydroxy ethyl Thiamin diphosphate [cytosol] + Nicotinamide adenine dinucleotide phosphate - reduced [cytosol] + 35.3797 5-Phospho-alpha-D-ribose 1-diphosphate [cytosol] + Trans-Oct-2-enoyl-[acyl-carrier protein] [cytosol] + 0.104024 UDP-N-acetylmuramate [cytosol] + 182.905 UDP-N-acetylmuramoyl-L-alanyl-D-gamma-glutamyl-meso-2,6-diaminopimelate-D-alanine [cytosol] + 0.00755036 Uracil [cytosol] + 27.5195 Uridine [periplasm] + 0.169423 L-Valine [cytosol] + 3.03404 L-Valine [periplasm] + 27.5629 Xanthine [cytosol] + 13.6298 Xanthine [extracellular space] + 30.8726 L-Xylulose 5-phosphate [cytosol] + 490.095 D-Xylose [cytosol] + 5.68434e-13 D-Xylose [extracellular space] + 0.427887 D-Xylose [periplasm] + 82.6922 Zinc [cytosol] => 4.82188 (S)-2-Aceto-2-hydroxybutanoate [cytosol] + 0.932283 3-Methyl-2-oxobutanoate [cytosol] + 2.60374 ADP C10H12N5O10P2 [cytosol] + 182.905 D-Alanine [cytosol] + 13.9934 D-Fructose [cytosol] + 274.293 Glyceraldehyde 3-phosphate [cytosol] + 0.353198 GDP C10H12N5O11P2 [cytosol] + 4.30963 L-Glutamate [cytosol] + 116.988 H+ [cytosol] + 274.293 Indole [cytosol] + Nicotinamide adenine dinucleotide phosphate [cytosol] + Octanoyl-ACP (n-C8:0ACP) [cytosol] + 1.6134 Phosphate [cytosol] + 35.3797 Diphosphate [cytosol] + 3.37735 Pyruvate [cytosol] + 2.67089 D-Ribose [cytosol] + 30.8726 L-Ribulose 5-phosphate [cytosol] + 4.82188 Thiamine diphosphate [cytosol] + 183.009 UDP-N-acetylmuramoyl-L-alanyl-D-gamma-glutamyl-meso-2,6-diaminopimelate [cytosol] + 3.03164 UMP C9H11N2O9P [cytosol] + 24.4954 Uridine [cytosol] + 2.27118 L-Valine [extracellular space] + 8.49139 Xanthine [periplasm] + 32.7013 Xanthosine 5'-phosphate [cytosol] + 0.990333 D-Xylulose 5-phosphate [cytosol] + 489.532 D-Xylulose [cytosol] + 82.6922 Zinc [periplasm] | several | 2.3.1.86 | KPN_01284 and KPN_01253 and KPN_01254 and KPN_04627 and KPN_02306 and KPN_02821 and KPN_01912 and KPN_02519 and KPN_03396 and KPN_04269 and KPN_03816 and KPN_03817 and KPN_03818 and KPN_03819 and KPN_03822 and KPN_02636 and KPN_03936 and KPN_04590 and KPN_04013 and KPN_02636 and KPN_00250 and KPN_03929 and KPN_03929 and KPN_03928 and KPN_03930 and KPN_03931 and KPN_03932 and KPN_02872 and KPN_02636 and KPN_03835 and KPN_04222 and KPN_04267 and KPN_04268 | -
Enoyl-[acyl-carrier-protein] reductase (NADPH) (n-C14:0) | 0.513487 2-Oxobutanoate [cytosol] + 133.605 C'-(3-Indolyl)-glycerol 3-phosphate [cytosol] + 189.888 3-Methyl-2-oxobutanoate [cytosol] + 1.13465e-11 L-alanine-D-glutamate-meso-2,6-diaminoheptanedioate [cytosol] + 2.13163e-14 2-Oxoglutarate [cytosol] + 189.888 L-Alanine [cytosol] + 13.1141 ATP C10H12N5O13P3 [cytosol] + 5.16406 D-Glucose [cytosol] + 11.738 GTP C10H12N5O14P3 [cytosol] + 34.4064 H2O [cytosol] + 88.1814 H+ [periplasm] + 0.513487 Hydroxy ethyl Thiamin diphosphate [cytosol] + Nicotinamide adenine dinucleotide phosphate - reduced [cytosol] + 33.0429 5-Phospho-alpha-D-ribose 1-diphosphate [cytosol] + Trans-Tetradec-2-enoyl-[acyl-carrier protein] [cytosol] + 1.13465e-11 UDP-N-acetylmuramate [cytosol] + 22.9627 UDP-N-acetylmuramoyl-L-alanyl-D-gamma-glutamyl-meso-2,6-diaminopimelate-D-alanine [cytosol] + 9.44597 Uracil [cytosol] + 21.6781 Uridine [periplasm] + 116.902 L-Valine [periplasm] + 21.368 Xanthine [cytosol] + 7.08941 Xanthine [extracellular space] + 20.8913 L-Xylulose 5-phosphate [cytosol] + 175.379 D-Xylose [extracellular space] + 3.46743 D-Xylulose [cytosol] + 59.2182 Zinc [cytosol] => 0.513487 (S)-2-Aceto-2-hydroxybutanoate [cytosol] + 13.1141 ADP C10H12N5O10P2 [cytosol] + 22.9627 D-Alanine [cytosol] + 5.16406 D-Fructose [cytosol] + 133.605 Glyceraldehyde 3-phosphate [cytosol] + 11.738 GDP C10H12N5O11P2 [cytosol] + 2.13163e-14 L-Glutamate [cytosol] + 112.033 H+ [cytosol] + 133.605 Indole [cytosol] + Myristoyl-ACP (n-C14:0ACP) [cytosol] + Nicotinamide adenine dinucleotide phosphate [cytosol] + 9.64662 Phosphate [cytosol] + 33.0429 Diphosphate [cytosol] + 189.888 Pyruvate [cytosol] + 1.79708 D-Ribose [cytosol] + 20.8913 L-Ribulose 5-phosphate [cytosol] + 0.513487 Thiamine diphosphate [cytosol] + 22.9627 UDP-N-acetylmuramoyl-L-alanyl-D-gamma-glutamyl-meso-2,6-diaminopimelate [cytosol] + 22.981 UMP C9H11N2O9P [cytosol] + 8.14304 Uridine [cytosol] + 197.316 L-Valine [cytosol] + 109.475 L-Valine [extracellular space] + 6.65764 Xanthine [periplasm] + 21.7998 Xanthosine 5'-phosphate [cytosol] + 3.46743 D-Xylulose 5-phosphate [cytosol] + 9.07199 D-Xylose [cytosol] + 166.307 D-Xylose [periplasm] + 59.2182 Zinc [periplasm] | several | 2.3.1.86 | KPN_01284 and KPN_01253 and KPN_01254 and KPN_04627 and KPN_02306 and KPN_02821 and KPN_01912 and KPN_02519 and KPN_03396 and KPN_04269 and KPN_03816 and KPN_03817 and KPN_03818 and KPN_03819 and KPN_03822 and KPN_02636 and KPN_03936 and KPN_04590 and KPN_04013 and KPN_02636 and KPN_00250 and KPN_03929 and KPN_03929 and KPN_03928 and KPN_03930 and KPN_03931 and KPN_03932 and KPN_02872 and KPN_02636 and KPN_03835 and KPN_04222 and KPN_04267 and KPN_04268 | -
Enoyl-[acyl-carrier-protein] reductase (NADPH) (n-C16:1) | 0.788054 2-Oxobutanoate [cytosol] + 198.777 C'-(3-Indolyl)-glycerol 3-phosphate [cytosol] + 5.22022 3-Methyl-2-oxobutanoate [cytosol] + 2.85266 L-alanine-D-glutamate-meso-2,6-diaminoheptanedioate [cytosol] + 3.03171 2-Oxoglutarate [cytosol] + 8.25193 L-Alanine [cytosol] + 39.5953 ATP C10H12N5O13P3 [cytosol] + 5.3831 D-Glucose [cytosol] + 9.66285 GTP C10H12N5O14P3 [cytosol] + 76.5954 H2O [cytosol] + 7282.96 H+ [periplasm] + 0.788054 Hydroxy ethyl Thiamin diphosphate [cytosol] + Nicotinamide adenine dinucleotide phosphate - reduced [cytosol] + 2.973 5-Phospho-alpha-D-ribose 1-diphosphate [cytosol] + Trans-3-cis-9-palmitoleoyl-[acyl-carrier protein] [cytosol] + 2.85266 UDP-N-acetylmuramate [cytosol] + 40.1137 UDP-N-acetylmuramoyl-L-alanyl-D-gamma-glutamyl-meso-2,6-diaminopimelate-D-alanine [cytosol] + 1.67857 Uracil [cytosol] + 10.9573 Uridine [cytosol] + 7.10543e-15 Uridine [periplasm] + 69.4529 L-Valine [periplasm] + 28.6006 Xanthine [extracellular space] + 7252.96 Xanthine [periplasm] + 4.2853 L-Xylulose 5-phosphate [cytosol] + 117.56 D-Xylose [cytosol] + 4.39169 D-Xylose [extracellular space] + 2.27442 D-Xylose [periplasm] + 24.7863 Zinc [cytosol] => 0.788054 (S)-2-Aceto-2-hydroxybutanoate [cytosol] + 39.5953 ADP C10H12N5O10P2 [cytosol] + 40.1137 D-Alanine [cytosol] + 5.3831 D-Fructose [cytosol] + 198.777 Glyceraldehyde 3-phosphate [cytosol] + 9.66285 GDP C10H12N5O11P2 [cytosol] + 3.03171 L-Glutamate [cytosol] + 7331.22 H+ [cytosol] + Cis-hexadec-9-enoyl-[acyl-carrier protein] (n-C16:1) [cytosol] + 198.777 Indole [cytosol] + Nicotinamide adenine dinucleotide phosphate [cytosol] + 38.0399 Phosphate [cytosol] + 2.973 Diphosphate [cytosol] + 8.25193 Pyruvate [cytosol] + 1.29443 D-Ribose [cytosol] + 4.2853 L-Ribulose 5-phosphate [cytosol] + 0.788054 Thiamine diphosphate [cytosol] + 42.9663 UDP-N-acetylmuramoyl-L-alanyl-D-gamma-glutamyl-meso-2,6-diaminopimelate [cytosol] + 12.6359 UMP C9H11N2O9P [cytosol] + 10.3585 L-Valine [cytosol] + 64.3147 L-Valine [extracellular space] + 7281.56 Xanthine [cytosol] + 7.10543e-15 Xanthosine 5'-phosphate [cytosol] + 1.5554 D-Xylulose 5-phosphate [cytosol] + 122.671 D-Xylulose [cytosol] + 24.7863 Zinc [periplasm] | several | 1.3.1.10 | KPN_01284 and KPN_01253 and KPN_01254 and KPN_04627 and KPN_02306 and KPN_02821 and KPN_01912 and KPN_02519 and KPN_03396 and KPN_04269 and KPN_03816 and KPN_03817 and KPN_03818 and KPN_03819 and KPN_03822 and KPN_02636 and KPN_03936 and KPN_04590 and KPN_04013 and KPN_02636 and KPN_00250 and KPN_03929 and KPN_03929 and KPN_03928 and KPN_03930 and KPN_03931 and KPN_03932 and KPN_02872 and KPN_02636 and KPN_03835 and KPN_04222 and KPN_04267 and KPN_04268 | -
Fatty-acid-CoA thioesterase (octanoate) | 3.96235 L-alanine-D-glutamate-meso-2,6-diaminoheptanedioate [cytosol] + 50.7996 ATP C10H12N5O13P3 [cytosol] + 21.473 D-Glucose [cytosol] + 0.257783 GTP C10H12N5O14P3 [cytosol] + 47.218 H2O [cytosol] + 43.8434 H+ [periplasm] + Octanoyl-CoA (n-C8:0CoA) [cytosol] + 130.297 5-Phospho-alpha-D-ribose 1-diphosphate [cytosol] + 3.96235 UDP-N-acetylmuramate [cytosol] + 2.55511 Uridine [periplasm] + 2.63881 L-Valine [periplasm] + 89.9742 Xanthine [cytosol] + 0.577669 Xanthine [extracellular space] + 39.7456 Xanthine [periplasm] + 44.5442 D-Xylose [periplasm] + 0.619267 D-Xylulose [cytosol] => 50.7996 ADP C10H12N5O10P2 [cytosol] + Coenzyme A [cytosol] + 21.473 D-Fructose [cytosol] + 0.257783 GDP C10H12N5O11P2 [cytosol] + 95.9007 H+ [cytosol] + Octanoate (n-C8:0) [cytosol] + 50.1803 Phosphate [cytosol] + 130.297 Diphosphate [cytosol] + 3.96235 UDP-N-acetylmuramoyl-L-alanyl-D-gamma-glutamyl-meso-2,6-diaminopimelate [cytosol] + 0.257783 UMP C9H11N2O9P [cytosol] + 2.29733 Uridine [cytosol] + 2.63881 L-Valine [cytosol] + 130.297 Xanthosine 5'-phosphate [cytosol] + 0.619267 D-Xylulose 5-phosphate [cytosol] + 44.5442 D-Xylose [cytosol] | several | - | KPN_00415 and KPN_04627 and KPN_02519 and KPN_03396 and KPN_03816 and KPN_03817 and KPN_03818 and KPN_03819 and KPN_03822 and KPN_04013 and KPN_02636 and KPN_00250 and KPN_03929 and KPN_03928 and KPN_03930 and KPN_03931 and KPN_03932 and KPN_02872 | -
Enoyl-[acyl-carrier-protein] reductase (NADH) (n-C10:0) | 2.84721 2-Oxobutanoate [cytosol] + 6.82121e-13 C'-(3-Indolyl)-glycerol 3-phosphate [cytosol] + 0.995165 3-Methyl-2-oxobutanoate [cytosol] + 0.835501 L-alanine-D-glutamate-meso-2,6-diaminoheptanedioate [cytosol] + 5.32907e-15 2-Oxoglutarate [cytosol] + 0.995165 L-Alanine [cytosol] + 9.37556 ATP C10H12N5O13P3 [cytosol] + 7.36896 D-Glucose [cytosol] + 5.65996 GTP C10H12N5O14P3 [cytosol] + 45.2894 H2O [cytosol] + 38.2997 H+ [periplasm] + 2.84721 Hydroxy ethyl Thiamin diphosphate [cytosol] + Nicotinamide adenine dinucleotide - reduced [cytosol] + 14.0999 5-Phospho-alpha-D-ribose 1-diphosphate [cytosol] + Trans-Dec-2-enoyl-[acyl-carrier protein] [cytosol] + 0.835501 UDP-N-acetylmuramate [cytosol] + 36.2101 UDP-N-acetylmuramoyl-L-alanyl-D-gamma-glutamyl-meso-2,6-diaminopimelate-D-alanine [cytosol] + 9.95837 Uracil [cytosol] + 3.78471 Uridine [cytosol] + 20.6334 Uridine [extracellular space] + 2263.2 L-Valine [periplasm] + 52.0759 Xanthine [extracellular space] + 1.54707 L-Xylulose 5-phosphate [cytosol] + 19.8956 D-Xylose [cytosol] + 28.1637 D-Xylose [extracellular space] + 2.31367 Zinc [cytosol] => 2.84721 (S)-2-Aceto-2-hydroxybutanoate [cytosol] + 9.37556 ADP C10H12N5O10P2 [cytosol] + 36.2101 D-Alanine [cytosol] + Decanoyl-ACP (n-C10:0ACP) [cytosol] + 7.36896 D-Fructose [cytosol] + 6.82121e-13 Glyceraldehyde 3-phosphate [cytosol] + 5.65996 GDP C10H12N5O11P2 [cytosol] + 5.32907e-15 L-Glutamate [cytosol] + 52.3352 H+ [cytosol] + 6.82121e-13 Indole [cytosol] + Nicotinamide adenine dinucleotide [cytosol] + 9.32807 Phosphate [cytosol] + 14.0999 Diphosphate [cytosol] + 0.995165 Pyruvate [cytosol] + 0.586673 D-Ribose [cytosol] + 1.54707 L-Ribulose 5-phosphate [cytosol] + 2.84721 Thiamine diphosphate [cytosol] + 37.0456 UDP-N-acetylmuramoyl-L-alanyl-D-gamma-glutamyl-meso-2,6-diaminopimelate [cytosol] + 16.205 UMP C9H11N2O9P [cytosol] + 18.1714 Uridine [periplasm] + 9.48773 L-Valine [cytosol] + 2254.7 L-Valine [extracellular space] + 29.6842 Xanthine [cytosol] + 18.8369 Xanthine [periplasm] + 3.55488 Xanthosine 5'-phosphate [cytosol] + 0.0474945 D-Xylulose 5-phosphate [cytosol] + 27.8786 D-Xylose [periplasm] + 20.1332 D-Xylulose [cytosol] + 2.31367 Zinc [periplasm] | several | 2.3.1.- | KPN_01284 and KPN_01253 and KPN_01254 and KPN_04627 and KPN_02306 and KPN_02821 and KPN_01912 and KPN_02519 and KPN_03396 and KPN_00363 and KPN_04269 and KPN_03816 and KPN_03817 and KPN_03818 and KPN_03819 and KPN_03822 and KPN_02636 and KPN_03936 and KPN_04590 and KPN_04013 and KPN_02636 and KPN_00250 and KPN_03929 and KPN_03929 and KPN_03928 and KPN_03930 and KPN_03931 and KPN_03932 and KPN_02872 and KPN_02636 and KPN_03835 and KPN_04222 and KPN_04267 and KPN_04268 | -
Enoyl-[acyl-carrier-protein] reductase (NADH) (n-C12:0) | 23.3565 2-Oxobutanoate [cytosol] + 177.783 C'-(3-Indolyl)-glycerol 3-phosphate [cytosol] + 1.59119 3-Methyl-2-oxobutanoate [cytosol] + 6.66678 L-alanine-D-glutamate-meso-2,6-diaminoheptanedioate [cytosol] + 0.3274 2-Oxoglutarate [cytosol] + 1.91859 L-Alanine [cytosol] + 47.4379 ATP C10H12N5O13P3 [cytosol] + 1.77636e-15 D-Glucose [cytosol] + 6.09246 GTP C10H12N5O14P3 [cytosol] + 126.481 H2O [cytosol] + 8272.01 H+ [periplasm] + 23.3565 Hydroxy ethyl Thiamin diphosphate [cytosol] + Nicotinamide adenine dinucleotide - reduced [cytosol] + 46.3218 5-Phospho-alpha-D-ribose 1-diphosphate [cytosol] + Trans-Dodec-2-enoyl-[acyl-carrier protein] [cytosol] + 6.66678 UDP-N-acetylmuramate [cytosol] + 87.3779 UDP-N-acetylmuramoyl-L-alanyl-D-gamma-glutamyl-meso-2,6-diaminopimelate-D-alanine [cytosol] + 7.43334 Uracil [cytosol] + 895.09 Uridine [periplasm] + 24.3635 L-Valine [periplasm] + 1 Xanthine [extracellular space] + 7351.09 Xanthine [periplasm] + 4.00641 L-Xylulose 5-phosphate [cytosol] + 120.864 D-Xylose [cytosol] + 116.092 D-Xylose [extracellular space] + 33.0813 Zinc [cytosol] => 23.3565 (S)-2-Aceto-2-hydroxybutanoate [cytosol] + 47.4379 ADP C10H12N5O10P2 [cytosol] + 87.3779 D-Alanine [cytosol] + Dodecanoyl-ACP (n-C12:0ACP) [cytosol] + 1.77636e-15 D-Fructose [cytosol] + 177.783 Glyceraldehyde 3-phosphate [cytosol] + 6.09246 GDP C10H12N5O11P2 [cytosol] + 0.3274 L-Glutamate [cytosol] + 8324.54 H+ [cytosol] + 177.783 Indole [cytosol] + Nicotinamide adenine dinucleotide [cytosol] + 44.8378 Phosphate [cytosol] + 46.3218 Diphosphate [cytosol] + 1.91859 Pyruvate [cytosol] + 0.931886 D-Ribose [cytosol] + 4.00641 L-Ribulose 5-phosphate [cytosol] + 23.3565 Thiamine diphosphate [cytosol] + 94.0447 UDP-N-acetylmuramoyl-L-alanyl-D-gamma-glutamyl-meso-2,6-diaminopimelate [cytosol] + 14.4577 UMP C9H11N2O9P [cytosol] + 888.066 Uridine [cytosol] + 25.9547 L-Valine [cytosol] + 2.13163e-14 L-Valine [extracellular space] + 7314.13 Xanthine [cytosol] + 37.9566 Xanthosine 5'-phosphate [cytosol] + 2.60007 D-Xylulose 5-phosphate [cytosol] + 110.539 D-Xylose [periplasm] + 123.818 D-Xylulose [cytosol] + 33.0813 Zinc [periplasm] | several | 2.3.1.- | KPN_01284 and KPN_01253 and KPN_01254 and KPN_04627 and KPN_02306 and KPN_02821 and KPN_01912 and KPN_02519 and KPN_03396 and KPN_04269 and KPN_03816 and KPN_03817 and KPN_03818 and KPN_03819 and KPN_03822 and KPN_02636 and KPN_03936 and KPN_04590 and KPN_04013 and KPN_02636 and KPN_00250 and KPN_03929 and KPN_03929 and KPN_03928 and KPN_03930 and KPN_03931 and KPN_03932 and KPN_02872 and KPN_02636 and KPN_03835 and KPN_04222 and KPN_04267 and KPN_04268 | -
Enoyl-[acyl-carrier-protein] reductase (NADPH) (n-C6:0) | 12.8316 2-Oxobutanoate [cytosol] + 140.81 C'-(3-Indolyl)-glycerol 3-phosphate [cytosol] + 4.13457 3-Methyl-2-oxobutanoate [cytosol] + 7.49267e-12 L-alanine-D-glutamate-meso-2,6-diaminoheptanedioate [cytosol] + 1.75091 2-Oxoglutarate [cytosol] + 5.88548 L-Alanine [cytosol] + 54.0542 ATP C10H12N5O13P3 [cytosol] + 29.7981 D-Glucose [cytosol] + 5.12875 GTP C10H12N5O14P3 [cytosol] + 166.711 H2O [cytosol] + 125.23 H+ [periplasm] + 12.8316 Hydroxy ethyl Thiamin diphosphate [cytosol] + Nicotinamide adenine dinucleotide phosphate - reduced [cytosol] + 40.0334 5-Phospho-alpha-D-ribose 1-diphosphate [cytosol] + Trans-Hex-2-enoyl-[acyl-carrier protein] [cytosol] + 7.49267e-12 UDP-N-acetylmuramate [cytosol] + 109.893 UDP-N-acetylmuramoyl-L-alanyl-D-gamma-glutamyl-meso-2,6-diaminopimelate-D-alanine [cytosol] + 7.26878 Uridine [cytosol] + 0.758517 Uridine [periplasm] + 46.9146 L-Valine [periplasm] + 15.3372 Xanthine [extracellular space] + 26.4432 Xanthine [periplasm] + 0.193384 L-Xylulose 5-phosphate [cytosol] + 607.309 D-Xylose [cytosol] + 35.1746 D-Xylose [extracellular space] + 84.5274 Zinc [cytosol] => 12.8316 (S)-2-Aceto-2-hydroxybutanoate [cytosol] + 54.0542 ADP C10H12N5O10P2 [cytosol] + 109.893 D-Alanine [cytosol] + 29.7981 D-Fructose [cytosol] + 140.81 Glyceraldehyde 3-phosphate [cytosol] + 5.12875 GDP C10H12N5O11P2 [cytosol] + 1.75091 L-Glutamate [cytosol] + 183.413 H+ [cytosol] + Hexanoyl-ACP (n-C6:0ACP) [cytosol] + 140.81 Indole [cytosol] + Nicotinamide adenine dinucleotide phosphate [cytosol] + 53.919 Phosphate [cytosol] + 40.0334 Diphosphate [cytosol] + 5.88548 Pyruvate [cytosol] + 2.89854 D-Ribose [cytosol] + 0.193384 L-Ribulose 5-phosphate [cytosol] + 12.8316 Thiamine diphosphate [cytosol] + 109.893 UDP-N-acetylmuramoyl-L-alanyl-D-gamma-glutamyl-meso-2,6-diaminopimelate [cytosol] + 5.12875 UMP C9H11N2O9P [cytosol] + 2.89854 Uracil [cytosol] + 48.778 L-Valine [cytosol] + 2.27118 L-Valine [extracellular space] + 1.74697 Xanthine [cytosol] + 40.0334 Xanthosine 5'-phosphate [cytosol] + 0.135203 D-Xylulose 5-phosphate [cytosol] + 27.7353 D-Xylose [periplasm] + 614.613 D-Xylulose [cytosol] + 84.5274 Zinc [periplasm] | several | 2.3.1.86 | KPN_01284 and KPN_01253 and KPN_01254 and KPN_04627 and KPN_02306 and KPN_02821 and KPN_01912 and KPN_02519 and KPN_03396 and KPN_04269 and KPN_03816 and KPN_03817 and KPN_03818 and KPN_03819 and KPN_03822 and KPN_02636 and KPN_03936 and KPN_04590 and KPN_04013 and KPN_02636 and KPN_00250 and KPN_03929 and KPN_03929 and KPN_03928 and KPN_03930 and KPN_03931 and KPN_03932 and KPN_02872 and KPN_02636 and KPN_03835 and KPN_04222 and KPN_04267 and KPN_04268 | -